Roseobacter-litoralis-strain-B14-M9 (27410/27410-2020-group-project-group11_-roseobacter): Transport
Organism: Roseobacter litoralis
112 reactions and 139 genes.
The model file names no subsystems; reactions are grouped by the subsystem or pathway that their identifiers have in BiGG, VMH, KEGG or MetaCyc, so a group may be only a fragment of its pathway.

1. 2  hydroxymethyl phenol transport inout via proton symport
   H+ [extracellular space] + 2 Hydroxymethyl phenol [extracellular space] <=> H+ [cytosol] + 2 Hydroxymethyl phenol [cytosol]

2. 2 Phosphoglycolate transport inout via proton symport
   H+ [extracellular space] + 2-Phosphoglycolate [extracellular space] <=> 2-Phosphoglycolate [cytosol] + H+ [cytosol]

3. 3  AMP transport inout via proton symport
   3'-AMP [extracellular space] + H+ [extracellular space] <=> H+ [cytosol] + 3'-AMP [cytosol]

4. 3  CMP transport in via proton symport
   3'-cmp [extracellular space] + H+ [extracellular space] <=> H+ [cytosol] + 3'-cmp [cytosol]

5. Guanosine 3  phsophate transport inout via proton symport
   3'-GMP [extracellular space] + H+ [extracellular space] <=> H+ [cytosol] + 3'-GMP [cytosol]

6. 3  UMP transport in via proton symport
   3'-UMP [extracellular space] + H+ [extracellular space] <=> H+ [cytosol] + 3'-UMP [cytosol]

7. 5 Methylthio D ribose transport inout via proton symport
   5-Methylthio-D-ribose [extracellular space] + H+ [extracellular space] <=> 5-Methylthio-D-ribose [cytosol] + H+ [cytosol]

8. N-Acetyl-D-glucosamine transport via PEP:Pyr PTS
   Phosphoenolpyruvate [cytosol] + N-Acetyl-D-glucosamine [extracellular space] => N-Acetyl-D-glucosamine 6-phosphate [cytosol] + Pyruvate [cytosol]
   Genes: WP_187432318.1 or (WP_187429094.1 and WP_187432318.1)

9. N acetyl D mannosamine proton symport
   N-Acetyl-D-mannosamine [extracellular space] + H+ [extracellular space] => N-Acetyl-D-mannosamine [cytosol] + H+ [cytosol]

10. L-alanine transport via ABC system
   ATP [cytosol] + H2O [cytosol] + L-Alanine [extracellular space] => ADP [cytosol] + L-Alanine [cytosol] + H+ [cytosol] + Phosphate [cytosol]
   Genes: (WP_187428780.1 and WP_187431507.1 and WP_187431518.1) or (WP_187428777.1 and WP_187430677.1 and WP_187430683.1 and WP_187431518.1)

11. L-arabinose transport via ABC system, EC 3.6.3.17
   ATP [cytosol] + H2O [cytosol] + L-Arabinose [extracellular space] => ADP [cytosol] + L-Arabinose [cytosol] + H+ [cytosol] + Phosphate [cytosol]
   Genes: WP_187428221.1 or WP_187428327.1 or WP_187429739.1

12. Arbutin transport via PEPPyr PTS
   Phosphoenolpyruvate [cytosol] + Arbutin [extracellular space] => Arbutin 6-phosphate [cytosol] + Pyruvate [cytosol]
   Genes: WP_187429094.1 and WP_187432318.1

13. L-aspartate transport via ABC system, EC 3.6.3.21
   ATP [cytosol] + H2O [cytosol] + L-Aspartate [extracellular space] => ADP [cytosol] + L-Aspartate [cytosol] + H+ [cytosol] + Phosphate [cytosol]
   Genes: WP_187431266.1 and WP_187431268.1 and WP_187431269.1

14. Butanesulfonate transport via ABC system
   ATP [cytosol] + H2O [cytosol] + Butanesulfonate [extracellular space] => ADP [cytosol] + H+ [cytosol] + Phosphate [cytosol] + Butanesulfonate [cytosol]
   Genes: WP_187431236.1 and WP_187431674.1

15. Cadminum transport out via antiport
   Cadmium [cytosol] + H+ [extracellular space] + Potassium [extracellular space] => H+ [cytosol] + Potassium [cytosol] + Cadmium [extracellular space]

16. Cellobiose transport via ATP transporter
   ATP [cytosol] + H2O [cytosol] + Cellobiose [extracellular space] => ADP [cytosol] + H+ [cytosol] + Phosphate [cytosol] + Cellobiose [cytosol]
   Genes: WP_187430581.1

17. Choline transport via ABC system
   ATP [cytosol] + H2O [cytosol] + Choline [extracellular space] => ADP [cytosol] + Choline [cytosol] + H+ [cytosol] + Phosphate [cytosol]
   Genes: WP_187428627.1

18. Choline sulfate transport in via ABC system
   ATP [cytosol] + H2O [cytosol] + Choline sulfate [extracellular space] => ADP [cytosol] + H+ [cytosol] + Phosphate [cytosol] + Choline sulfate [cytosol]
   Genes: WP_187428627.1

19. Citrate transport in via Ca complex
   Calcium [extracellular space] + Citrate [extracellular space] + H+ [extracellular space] => Calcium [cytosol] + Citrate [cytosol] + H+ [cytosol]

20. L-carnitine transport via ABC system
   ATP [cytosol] + H2O [cytosol] + L-Carnitine [extracellular space] => ADP [cytosol] + L-Carnitine [cytosol] + H+ [cytosol] + Phosphate [cytosol]
   Genes: WP_187428627.1

21. Crotonobetaine transport in via ABC system
   ATP [cytosol] + H2O [cytosol] + Crotonobetaine [extracellular space] => ADP [cytosol] + Crotonobetaine [cytosol] + H+ [cytosol] + Phosphate [cytosol]
   Genes: WP_187428627.1

22. Copper export via ATPase, EC 3.6.3.4
   ATP [cytosol] + Cu2+ [cytosol] + H2O [cytosol] => ADP [cytosol] + H+ [cytosol] + Phosphate [cytosol] + Cu2+ [extracellular space]
   Genes: WP_187428509.1 or WP_187428684.1

23. Diacetyl transport out via proton antiport
   H+ [extracellular space] + Diacetyl [cytosol] => H+ [cytosol] + Diacetyl [extracellular space]

24. D-alanine transport via proton symport
   D-Alanine [extracellular space] + H+ [extracellular space] <=> D-Alanine [cytosol] + H+ [cytosol]
   Genes: WP_187430976.1

25. Dodecanoate transport via proton symport
   Dodecanoate (n-C12:0) [periplasm] + H+ [periplasm] => Dodecanoate (n-C12:0) [cytosol] + H+ [cytosol]
   Genes: WP_187429546.1

26. Dextrin transport in via proton symport
   H+ [extracellular space] + Dextrin [extracellular space] => H+ [cytosol] + Dextrin [cytosol]

27. Dipeptide transport via ABC system  cgly
   ATP [cytosol] + H2O [cytosol] + Cys-Gly [extracellular space] => ADP [cytosol] + Cys-Gly [cytosol] + H+ [cytosol] + Phosphate [cytosol]
   Genes: WP_187431117.1 and WP_187432260.1

28. D-serine transport via proton symport
   H+ [extracellular space] + D-Serine [extracellular space] <=> H+ [cytosol] + D-Serine [cytosol]
   Genes: WP_187430976.1

29. 1-deoxy-d-xyluose transport
   1-deoxy-D-xylulose [extracellular space] <=> 1-deoxy-D-xylulose [periplasm]

30. Ethanesulfonate transport via ABC system
   ATP [cytosol] + H2O [cytosol] + Ethanesulfonate [extracellular space] => ADP [cytosol] + H+ [cytosol] + Phosphate [cytosol] + Ethanesulfonate [cytosol]
   Genes: WP_187431236.1 and WP_187431674.1

31. Iron (II) transport via ABC system
   ATP [cytosol] + H2O [cytosol] + Fe2+ [extracellular space] => ADP [cytosol] + Fe2+ [cytosol] + H+ [cytosol] + Phosphate [cytosol]
   Genes: WP_187430873.1 or (WP_187428646.1 and WP_187429868.1 and WP_187429869.1)

32. Iron (III) transport via ABC system, EC 3.6.3.30
   ATP [cytosol] + H2O [cytosol] + Fe3+ [extracellular space] => ADP [cytosol] + Fe3+ [cytosol] + H+ [cytosol] + Phosphate [cytosol]
   Genes: WP_187429872.1 or WP_187430873.1

33. D-fructose transport via PEP:Pyr PTS
   Phosphoenolpyruvate [cytosol] + D-Fructose [extracellular space] => D-Fructose 1-phosphate [cytosol] + Pyruvate [cytosol]
   Genes: WP_187428411.1 or WP_187432318.1 or (WP_187429094.1 and WP_187432318.1) or (WP_187428411.1 and WP_187429094.1 and WP_187432318.1)

34. D-galactose transport via ABC system, EC 3.6.3.17
   ATP [cytosol] + H2O [cytosol] + D-Galactose [extracellular space] => ADP [cytosol] + D-Galactose [cytosol] + H+ [cytosol] + Phosphate [cytosol]
   Genes: WP_187431205.1 or WP_187431210.1

35. D-galactonate transport via proton symport, reversible
   D-Galactonate [extracellular space] + H+ [extracellular space] <=> D-Galactonate [cytosol] + H+ [cytosol]
   Genes: WP_187432041.1

36. Galactarate transport in via proton symport
   H+ [extracellular space] + D Galactarate [extracellular space] => H+ [cytosol] + D Galactarate [cytosol]
   Genes: WP_187432041.1

37. Galactitol transport via PEP:Pyr PTS
   Phosphoenolpyruvate [cytosol] + Galactitol [extracellular space] => Galactitol 1-phosphate [cytosol] + Pyruvate [cytosol]
   Genes: WP_187432318.1

38. D-glucosamine transport via PEP:Pyr PTS
   Phosphoenolpyruvate [cytosol] + D-Glucosamine [extracellular space] => D-Glucosamine 6-phosphate [cytosol] + Pyruvate [cytosol]
   Genes: WP_187432318.1 or (WP_187429094.1 and WP_187432318.1)

39. Gamma butyrobetaine transport in via ABC system
   ATP [cytosol] + H2O [cytosol] + Gamma-butyrobetaine [extracellular space] => ADP [cytosol] + Gamma-butyrobetaine [cytosol] + H+ [cytosol] + Phosphate [cytosol]
   Genes: WP_187428627.1

40. D-glucose transport via ABC system, EC 3.6.3.17
   ATP [cytosol] + H2O [cytosol] + D-Glucose [extracellular space] => ADP [cytosol] + D-Glucose [cytosol] + H+ [cytosol] + Phosphate [cytosol]
   Genes: WP_187431210.1 or (WP_187428571.1 and WP_187432215.1 and WP_187432217.1)

41. D-glucose transport via PEP:Pyr PTS
   Phosphoenolpyruvate [cytosol] + D-Glucose [extracellular space] => D-Glucose 6-phosphate [cytosol] + Pyruvate [cytosol]
   Genes: WP_187432318.1 or (WP_187429094.1 and WP_187432318.1)

42. L-glutamine transport via ABC system, EC 3.6.3.21
   ATP [cytosol] + H2O [cytosol] + L-Glutamine [extracellular space] => ADP [cytosol] + L-Glutamine [cytosol] + H+ [cytosol] + Phosphate [cytosol]
   Genes: WP_187428179.1

43. L-glutamate transport via ABC system, EC 3.6.3.21
   ATP [cytosol] + H2O [cytosol] + L-Glutamate [extracellular space] => ADP [cytosol] + L-Glutamate [cytosol] + H+ [cytosol] + Phosphate [cytosol]
   Genes: (WP_187428178.1 and WP_187428179.1) or (WP_187431266.1 and WP_187431268.1 and WP_187431269.1)

44. Glycine transport via ABC system
   ATP [cytosol] + H2O [cytosol] + Glycine [periplasm] => ADP [cytosol] + Glycine [cytosol] + H+ [cytosol] + Phosphate [cytosol]
   Genes: (WP_187431574.1 and WP_187431575.1 and WP_187431576.1 and WP_187431577.1) or (WP_187429342.1 and WP_187429385.1 and WP_187430743.1 and WP_187430745.1 and WP_187430747.1)

45. Glycine betaine transport via ABC system
   ATP [cytosol] + H2O [cytosol] + Glycine betaine [extracellular space] => ADP [cytosol] + Glycine betaine [cytosol] + H+ [cytosol] + Phosphate [cytosol]
   Genes: WP_187428627.1 or (WP_187430797.1 and WP_187430798.1) or (WP_187430797.1 and WP_187430912.1)

46. Glycine betaine transport via proton symport, reversible
   Glycine betaine [extracellular space] + H+ [extracellular space] <=> Glycine betaine [cytosol] + H+ [cytosol]
   Genes: WP_187429733.1

47. Sn-Glycerol 3-phosphate transport via ABC system, EC 3.6.3.20
   ATP [cytosol] + H2O [cytosol] + Glycerol 3-phosphate [extracellular space] => ADP [cytosol] + Glycerol 3-phosphate [cytosol] + H+ [cytosol] + Phosphate [cytosol]
   Genes: (WP_187428918.1 and WP_187429448.1) or (WP_187431650.1 and WP_187431651.1) or (WP_187430309.1 and WP_187431649.1 and WP_187431650.1) or (WP_187429880.1 and WP_187429881.1 and WP_187429882.1 and WP_187429943.1)

48. Bicarbonate transport via ABC
   ATP [cytosol] + H2O [cytosol] + Bicarbonate [extracellular space] => ADP [cytosol] + H+ [cytosol] + Bicarbonate [cytosol] + Phosphate [cytosol]
   Genes: WP_187430836.1

49. Hexanesulfonate transport via ABC system
   ATP [cytosol] + H2O [cytosol] + Hexanesulfonate [extracellular space] => ADP [cytosol] + H+ [cytosol] + Phosphate [cytosol] + Hexanesulfonate [cytosol]
   Genes: WP_187431236.1 and WP_187431674.1

50. L-histidine transport via ABC system, EC 3.6.3.21
   ATP [cytosol] + H2O [cytosol] + L-Histidine [extracellular space] => ADP [cytosol] + H+ [cytosol] + L-Histidine [cytosol] + Phosphate [cytosol]
   Genes: WP_187429287.1 and WP_187429383.1 and WP_187430248.1

51. Hydroquinone transport inout via proton symport
   H+ [extracellular space] + Hydroquinone [extracellular space] <=> H+ [cytosol] + Hydroquinone [cytosol]

52. L-isoleucine transport via ABC system
   ATP [cytosol] + H2O [cytosol] + L-Isoleucine [extracellular space] => ADP [cytosol] + H+ [cytosol] + L-Isoleucine [cytosol] + Phosphate [cytosol]
   Genes: (WP_187428780.1 and WP_187431507.1 and WP_187431518.1) or (WP_187428777.1 and WP_187430677.1 and WP_187430683.1 and WP_187431518.1)

53. Inositol transport in via ABC transport
   ATP [cytosol] + H2O [cytosol] + Myo-Inositol [extracellular space] => ADP [cytosol] + H+ [cytosol] + Myo-Inositol [cytosol] + Phosphate [cytosol]
   Genes: WP_187428571.1

54. Isethionate transport via ABC system
   ATP [cytosol] + H2O [cytosol] + Isethionate [extracellular space] => ADP [cytosol] + H+ [cytosol] + Phosphate [cytosol] + Isethionate [cytosol]
   Genes: WP_187431236.1 and WP_187431674.1

55. Lactose transport via ABC system (import)
   ATP [cytosol] + H2O [cytosol] + Lactose [extracellular space] => ADP [cytosol] + H+ [cytosol] + Lactose [cytosol] + Phosphate [cytosol]
   Genes: WP_187432214.1 or (WP_187431130.1 and WP_187431649.1)

56. Cysteate transport via ABC system
   ATP [cytosol] + H2O [cytosol] + L-Cysteate [extracellular space] => ADP [cytosol] + H+ [cytosol] + Phosphate [cytosol] + L-Cysteate [cytosol]
   Genes: WP_187431236.1 and WP_187431674.1

57. L-leucine transport via ABC system
   ATP [cytosol] + H2O [cytosol] + L-Leucine [extracellular space] => ADP [cytosol] + H+ [cytosol] + L-Leucine [cytosol] + Phosphate [cytosol]
   Genes: (WP_187428780.1 and WP_187431507.1 and WP_187431518.1) or (WP_187428777.1 and WP_187430677.1 and WP_187430683.1 and WP_187431518.1)

58. L lysine transport out via proton antiport reversible
   L-Lysine [cytosol] + H+ [extracellular space] => H+ [cytosol] + L-Lysine [extracellular space]
   Genes: WP_187430199.1

59. D malate transport in via proton symport
   H+ [extracellular space] + D-Malate [extracellular space] => H+ [cytosol] + D-Malate [cytosol]

60. Maltose transport via ABC system, EC 3.6.3.19
   ATP [cytosol] + H2O [cytosol] + Maltose [extracellular space] => ADP [cytosol] + H+ [cytosol] + Maltose [cytosol] + Phosphate [cytosol]
   Genes: WP_187431210.1 or WP_187432218.1 or (WP_187428568.1 and WP_187429738.1) or (WP_187428918.1 and WP_187429448.1) or (WP_187429445.1 and WP_187431636.1) or (WP_187428571.1 and WP_187432215.1 and WP_187432217.1)

61. MALTHPabc
   ATP [cytosol] + H2O [cytosol] + Maltoheptaose [extracellular space] => ADP [cytosol] + H+ [cytosol] + Maltoheptaose [cytosol] + Phosphate [cytosol]
   Genes: WP_187428571.1 and WP_187432215.1 and WP_187432217.1

62. Maltohexaose transport via ABC system
   ATP [cytosol] + H2O [cytosol] + Maltohexaose [extracellular space] => ADP [cytosol] + H+ [cytosol] + Maltohexaose [cytosol] + Phosphate [cytosol]
   Genes: WP_187432218.1

63. Maltose transport via PEP:Pyr PTS
   Phosphoenolpyruvate [cytosol] + Maltose [extracellular space] => Maltose 6'-phosphate [cytosol] + Pyruvate [cytosol]
   Genes: WP_187432318.1 or (WP_187429094.1 and WP_187432318.1)

64. Maltotriose transport via ABC system, EC 3.6.3
   ATP [cytosol] + H2O [cytosol] + Maltotriose [extracellular space] => ADP [cytosol] + H+ [cytosol] + Maltotriose [cytosol] + Phosphate [cytosol]
   Genes: WP_187431210.1 or WP_187432218.1

65. Mannobiose transport via ABC transporter
   ATP [cytosol] + H2O [cytosol] + Mannobiose (beta-1,4) [extracellular space] => ADP [cytosol] + H+ [cytosol] + Phosphate [cytosol] + Mannobiose (beta-1,4) [cytosol]
   Genes: WP_187430612.1

66. D-mannose transport via PEP:Pyr PTS
   Phosphoenolpyruvate [cytosol] + D-Mannose [extracellular space] => D-Mannose 6-phosphate [cytosol] + Pyruvate [cytosol]
   Genes: WP_187432318.1 or (WP_187429094.1 and WP_187432318.1)

67. Melibiose transport via ABC system (import)
   ATP [cytosol] + H2O [cytosol] + Melibiose [extracellular space] => ADP [cytosol] + H+ [cytosol] + Melibiose [cytosol] + Phosphate [cytosol]
   Genes: WP_187431210.1

68. L-methionine transport via ABC system
   ATP [cytosol] + H2O [cytosol] + L-Methionine [extracellular space] => ADP [cytosol] + H+ [cytosol] + L-Methionine [cytosol] + Phosphate [cytosol]
   Genes: WP_187428627.1 or WP_187428982.1 or WP_187429872.1

69. L methionine S oxide transport via ABC system
   ATP [cytosol] + H2O [cytosol] + L Methionine S oxide [extracellular space] => ADP [cytosol] + H+ [cytosol] + Phosphate [cytosol] + L Methionine S oxide [cytosol]
   Genes: WP_187428627.1 or WP_187428982.1

70. L methionine R oxide transport via ABC system
   ATP [cytosol] + H2O [cytosol] + L methionine R oxide [extracellular space] => ADP [cytosol] + H+ [cytosol] + Phosphate [cytosol] + L methionine R oxide [cytosol]
   Genes: WP_187428627.1 or WP_187428982.1

71. Magnesium transport in/out via permease (no H+)
   Magnesium [extracellular space] => Magnesium [cytosol]
   Genes: WP_187430884.1

72. Manganese transport via ABC system, EC 3.6.3.35
   ATP [cytosol] + H2O [cytosol] + Mn2+ [extracellular space] => ADP [cytosol] + H+ [cytosol] + Mn2+ [cytosol] + Phosphate [cytosol]
   Genes: WP_187428099.1 or WP_187431033.1 or (WP_187428246.1 and WP_187428247.1 and WP_187428248.1 and WP_187428249.1)

73. Mannitol transport via PEP:Pyr PTS
   Phosphoenolpyruvate [cytosol] + D-Mannitol [extracellular space] => D-Mannitol 1-phosphate [cytosol] + Pyruvate [cytosol]
   Genes: WP_187432318.1 or (WP_187429094.1 and WP_187432318.1)

74. Methanesulfonate transport via ABC system
   ATP [cytosol] + H2O [cytosol] + Methanesulfonate [extracellular space] => ADP [cytosol] + H+ [cytosol] + Methanesulfonate [cytosol] + Phosphate [cytosol]
   Genes: WP_187431236.1 and WP_187431674.1

75. Active co2 transporter facilitator (periplasm)
   3 H+ [cytosol] + H2O [cytosol] + NADPH [cytosol] + CO2 [periplasm] + Plastoquinone [periplasm] => Bicarbonate [cytosol] + NADP+ [cytosol] + 3 H+ [periplasm] + Plastoquinol [periplasm]
   Genes: WP_187428658.1 and WP_187428659.1 and WP_187430218.1

76. Ammonia ireversible transport (periplasm)
   H+ [periplasm] + Ammonium [periplasm] => H+ [cytosol] + Ammonium [cytosol]
   Genes: WP_187428059.1

77. Nickel transport via ABC system, EC 3.6.3.24
   ATP [cytosol] + H2O [cytosol] + Nickel [extracellular space] => ADP [cytosol] + H+ [cytosol] + Nickel [cytosol] + Phosphate [cytosol]
   Genes: WP_187429707.1 or (WP_187428708.1 and WP_187429541.1)

78. Nitrate transport in via proton symport
   H+ [extracellular space] + Nitrate [extracellular space] => H+ [cytosol] + Nitrate [cytosol]
   Genes: WP_187429320.1

79. O-antigen unit (O5) translocase
   H+ [periplasm] + Undecaprenyl diphosphate galactose-rhamnose-mannose-abequose-acetyl [cytosol] => H+ [cytosol] + Undecaprenyl diphosphate galactose-rhamnose-mannose-abequose-acetyl [periplasm]

80. O-antigen unit (O5) translocase
   Undecaprenyl diphosphate galactose-rhamnose-mannose-abequose-acetyl [periplasm] => Undecaprenyl diphosphate galactose-rhamnose-mannose-abequose-acetyl [extracellular space]

81. Octadecanoate transport via proton symport
   H+ [periplasm] + Octadecanoate (n-C18:0) [periplasm] => H+ [cytosol] + Octadecanoate (n-C18:0) [cytosol]
   Genes: WP_187428062.1

82. Octadecenoate transport via proton symport
   H+ [periplasm] + Octadecenoate (n-C18:1) [periplasm] => H+ [cytosol] + Octadecenoate (n-C18:1) [cytosol]
   Genes: WP_187428062.1

83. Pdima translocase
   Phthiocerol dimycocerosate A (Mtb) [cytosol] => Phthiocerol dimycocerosate A (Mtb) [extracellular space]

84. Phosphate transport via ABC system, EC 3.6.3.27
   ATP [cytosol] + H2O [cytosol] + Phosphate [extracellular space] => ADP [cytosol] + H+ [cytosol] + 2 Phosphate [cytosol]
   Genes: WP_187428921.1 or WP_187430729.1 or (WP_187428430.1 and WP_187430729.1) or (WP_187428921.1 and WP_187430729.1) or (WP_187430729.1 and WP_187430730.1 and WP_187430731.1)

85. Phosphate transport in/out via three Na+ symporter
   3 Sodium [extracellular space] + Phosphate [extracellular space] => 3 Sodium [cytosol] + Phosphate [cytosol]
   Genes: WP_187431647.1

86. L-proline transport via ABC system
   ATP [cytosol] + H2O [cytosol] + L-Proline [extracellular space] => ADP [cytosol] + H+ [cytosol] + Phosphate [cytosol] + L-Proline [cytosol]
   Genes: WP_187428627.1 or (WP_187430797.1 and WP_187430912.1)

87. Putrescine transport via ABC system, EC 3.6.3.31
   ATP [cytosol] + H2O [cytosol] + Putrescine [extracellular space] => ADP [cytosol] + H+ [cytosol] + Phosphate [cytosol] + Putrescine [cytosol]
   Genes: (WP_187431624.1 and WP_187431625.1) or (WP_187429892.1 and WP_187431623.1 and WP_187431625.1) or (WP_187429893.1 and WP_187429894.1 and WP_187431625.1) or (WP_187429892.1 and WP_187429894.1 and WP_187429895.1 and WP_187431624.1) or (WP_187430694.1 and WP_187430695.1 and WP_187430696.1 and WP_187430697.1)

88. L-rhamnose transport (ATP-dependent)
   ATP [cytosol] + H2O [cytosol] + L-Rhamnose [extracellular space] => ADP [cytosol] + H+ [cytosol] + Phosphate [cytosol] + L-Rhamnose [cytosol]
   Genes: WP_187432236.1 and WP_187432237.1 and WP_187432243.1 and WP_187432267.1 and WP_187432268.1

89. Salicin transport via PEP:Pyr PTS
   Phosphoenolpyruvate [cytosol] + Salicin [extracellular space] => Pyruvate [cytosol] + Salicin 6-phosphate [cytosol]
   Genes: WP_187429094.1 and WP_187432318.1

90. L-serine transport via ABC system (periplasm)
   ATP [cytosol] + H2O [cytosol] + L-Serine [periplasm] => ADP [cytosol] + H+ [cytosol] + Phosphate [cytosol] + L-Serine [cytosol]
   Genes: WP_187429342.1 and WP_187429385.1 and WP_187430743.1 and WP_187430745.1 and WP_187430747.1

91. Sulfate transport in via proton symport
   H+ [extracellular space] + Sulfate [extracellular space] => H+ [cytosol] + Sulfate [cytosol]
   Genes: WP_187429949.1

92. Spermidine transport via ABC system, EC 3.6.3.31
   ATP [cytosol] + H2O [cytosol] + Spermidine [extracellular space] => ADP [cytosol] + H+ [cytosol] + Phosphate [cytosol] + Spermidine [cytosol]
   Genes: (WP_187429892.1 and WP_187429895.1) or (WP_187431624.1 and WP_187431625.1) or (WP_187429892.1 and WP_187431623.1 and WP_187431625.1) or (WP_187429893.1 and WP_187429894.1 and WP_187431625.1) or (WP_187429892.1 and WP_187429894.1 and WP_187429895.1 and WP_187431624.1)

93. Sulfur diffusion
   Sulfur [extracellular space] <=> Sulfur [cytosol]
   Genes: none (spontaneous)

94. Sucrose transport via PEP:Pyr PTS
   Phosphoenolpyruvate [cytosol] + Sucrose [extracellular space] => Pyruvate [cytosol] + Sucrose 6-phosphate [cytosol]
   Genes: WP_187432318.1 or (WP_187429094.1 and WP_187432318.1)

95. Sucrose ABC transporter (periplasm)
   ATP [cytosol] + H2O [cytosol] + Sucrose [periplasm] => ADP [cytosol] + H+ [cytosol] + Phosphate [cytosol] + Sucrose [cytosol]
   Genes: WP_187429191.1 and WP_187429192.1 and WP_187429193.1 and WP_187431132.1

96. Sulfoacetate transport via ABC system
   ATP [cytosol] + H2O [cytosol] + Sulfoacetate [extracellular space] => ADP [cytosol] + H+ [cytosol] + Phosphate [cytosol] + Sulfoacetate [cytosol]
   Genes: WP_187431236.1 and WP_187431674.1

97. Sulfate transport via ABC system, EC 3.6.3.25
   ATP [cytosol] + H2O [cytosol] + Sulfate [extracellular space] => ADP [cytosol] + H+ [cytosol] + Phosphate [cytosol] + Sulfate [cytosol]
   Genes: WP_187428627.1 or WP_187431674.1

98. Tartrate/succinate antiporter
   Succinate [cytosol] + L-tartrate [extracellular space] <=> L-tartrate [cytosol] + Succinate [extracellular space]

99. Taurine transport via ABC system, EC 3.6.3.36
   ATP [cytosol] + H2O [cytosol] + Taurine [extracellular space] => ADP [cytosol] + H+ [cytosol] + Phosphate [cytosol] + Taurine [cytosol]
   Genes: (WP_187431236.1 and WP_187431674.1) or (WP_187428152.1 and WP_187428153.1 and WP_187428154.1)

100. Thiamine transport via ABC system
   ATP [cytosol] + H2O [cytosol] + Thiamin [extracellular space] => ADP [cytosol] + H+ [cytosol] + Phosphate [cytosol] + Thiamin [cytosol]
   Genes: WP_187429143.1 and WP_187429144.1 and WP_187429145.1

101. Trehalose  transport via ABC system
   ATP [cytosol] + H2O [cytosol] + Trehalose [extracellular space] => ADP [cytosol] + H+ [cytosol] + Phosphate [cytosol] + Trehalose [cytosol]
   Genes: WP_187428571.1 and WP_187432215.1 and WP_187432217.1

102. Trehalose transport via PEP:Pyr PTS, EC 2.7.1.69
   Phosphoenolpyruvate [cytosol] + Trehalose [extracellular space] => Pyruvate [cytosol] + Alpha,alpha'-Trehalose 6-phosphate [cytosol]
   Genes: WP_187432318.1 or (WP_187429094.1 and WP_187432318.1)

103. Thiosulfate transport via ABC system, EC 3.6.3.25
   ATP [cytosol] + H2O [cytosol] + Thiosulfate [extracellular space] => ADP [cytosol] + H+ [cytosol] + Phosphate [cytosol] + Thiosulfate [cytosol]
   Genes: WP_187428627.1 or WP_187431674.1

104. Tetradecanoate transport via proton symport
   H+ [periplasm] + Tetradecanoate (n-C14:0) [periplasm] => H+ [cytosol] + Tetradecanoate (n-C14:0) [cytosol]
   Genes: WP_187429546.1

105. L-valine transport via ABC system
   ATP [cytosol] + H2O [cytosol] + L-Valine [extracellular space] => ADP [cytosol] + H+ [cytosol] + Phosphate [cytosol] + L-Valine [cytosol]
   Genes: (WP_187428780.1 and WP_187431507.1 and WP_187431518.1) or (WP_187428777.1 and WP_187430677.1 and WP_187430683.1 and WP_187431518.1)

106. Xanthine transport in via proton symport
   H+ [extracellular space] + Xanthine [extracellular space] => H+ [cytosol] + Xanthine [cytosol]
   Genes: WP_187428145.1

107. D-xylose transport via ABC system
   ATP [cytosol] + H2O [cytosol] + D-Xylose [extracellular space] => ADP [cytosol] + H+ [cytosol] + Phosphate [cytosol] + D-Xylose [cytosol]
   Genes: (WP_187428196.1 and WP_187430857.1 and WP_187431205.1) or (WP_187428571.1 and WP_187432215.1 and WP_187432217.1) or (WP_187428821.1 and WP_187428822.1 and WP_187430510.1) or (WP_187432236.1 and WP_187432237.1 and WP_187432243.1 and WP_187432261.1 and WP_187432267.1)

108. Zinc transport via ABC system, EC 3.6.3.5
   ATP [cytosol] + H2O [cytosol] + Zinc [extracellular space] => ADP [cytosol] + H+ [cytosol] + Phosphate [cytosol] + Zinc [cytosol]
   Genes: WP_187428099.1 or WP_187431033.1

109. Acetoin transport via ABC system
   ATP [cytosol] + H2O [cytosol] + R Acetoin [extracellular space] => ADP [cytosol] + H+ [cytosol] + Phosphate [cytosol] + R Acetoin [cytosol]
   Genes: WP_187428099.1 and WP_187428982.1 and WP_187429227.1

110. Acetoin efflux  via ABC system
   ATP [cytosol] + H2O [cytosol] + R Acetoin [cytosol] => ADP [cytosol] + H+ [cytosol] + Phosphate [cytosol] + R Acetoin [extracellular space]
   Genes: WP_187428099.1 and WP_187428982.1 and WP_187429227.1

111. D-ribose transport via ABC system, EC 3.6.3.17
   ATP [cytosol] + H2O [cytosol] + D-Ribose [extracellular space] => ADP [cytosol] + H+ [cytosol] + Phosphate [cytosol] + D-Ribose [cytosol]
   Genes: WP_187431205.1 or (WP_187430328.1 and WP_187431111.1) or (WP_187428196.1 and WP_187428347.1 and WP_187431205.1) or (WP_187428571.1 and WP_187432215.1 and WP_187432217.1) or (WP_187431205.1 and WP_187431207.1 and WP_187432245.1) or (WP_187431205.1 and WP_187431209.1 and WP_187432248.1)

112. D ribose transport out via ABC system
   ATP [cytosol] + H2O [cytosol] + D-Ribose [cytosol] => ADP [cytosol] + H+ [cytosol] + Phosphate [cytosol] + D-Ribose [extracellular space]
   Genes: WP_187431205.1 and WP_187431207.1 and WP_187432245.1

Genes: WP_187432318.1, WP_187429094.1, WP_187428099.1, WP_187428982.1, WP_187429227.1, WP_187428780.1, WP_187431507.1, WP_187431518.1, WP_187428777.1, WP_187430677.1, WP_187430683.1, WP_187428221.1, WP_187428327.1, WP_187429739.1, WP_187431266.1, WP_187431268.1, WP_187431269.1, WP_187431236.1, WP_187431674.1, WP_187430581.1, WP_187428627.1, WP_187428509.1, WP_187428684.1, WP_187430976.1, WP_187429546.1, WP_187431117.1, WP_187432260.1, WP_187430873.1, WP_187428646.1, WP_187429868.1, WP_187429869.1, WP_187429872.1, WP_187428411.1, WP_187431205.1, WP_187431210.1, WP_187432041.1, WP_187428571.1, WP_187432215.1, WP_187432217.1, WP_187428179.1, WP_187428178.1, WP_187431574.1, WP_187431575.1, WP_187431576.1, WP_187431577.1, WP_187429342.1, WP_187429385.1, WP_187430743.1, WP_187430745.1, WP_187430747.1, WP_187430797.1, WP_187430798.1, WP_187430912.1, WP_187429733.1, WP_187428918.1, WP_187429448.1, WP_187431650.1, WP_187431651.1, WP_187430309.1, WP_187431649.1, WP_187429880.1, WP_187429881.1, WP_187429882.1, WP_187429943.1, WP_187430836.1, WP_187429287.1, WP_187429383.1, WP_187430248.1, WP_187432214.1, WP_187431130.1, WP_187430199.1, WP_187432218.1, WP_187428568.1, WP_187429738.1, WP_187429445.1, WP_187431636.1, WP_187430612.1, WP_187430884.1, WP_187431033.1, WP_187428246.1, WP_187428247.1, WP_187428248.1, WP_187428249.1, WP_187428658.1, WP_187428659.1, WP_187430218.1, WP_187428059.1, WP_187429707.1, WP_187428708.1, WP_187429541.1, WP_187429320.1, WP_187428062.1, WP_187428921.1, WP_187430729.1, WP_187428430.1, WP_187430730.1, WP_187430731.1, WP_187431647.1, WP_187431624.1, WP_187431625.1, WP_187429892.1, WP_187431623.1, WP_187429893.1, WP_187429894.1, WP_187429895.1, WP_187430694.1, WP_187430695.1, WP_187430696.1, WP_187430697.1, WP_187430328.1, WP_187431111.1, WP_187428196.1, WP_187428347.1, WP_187431207.1, WP_187432245.1, WP_187431209.1, WP_187432248.1, WP_187432236.1, WP_187432237.1, WP_187432243.1, WP_187432267.1, WP_187432268.1, WP_187429949.1, WP_187429191.1, WP_187429192.1, WP_187429193.1, WP_187431132.1, WP_187428152.1, WP_187428153.1, WP_187428154.1, WP_187429143.1, WP_187429144.1, WP_187429145.1, WP_187428145.1, WP_187430857.1, WP_187428821.1, WP_187428822.1, WP_187430510.1, WP_187432261.1